A KEGG organism pathway
Organism: Pseudomonas brassicacearum DF41 (Prokaryotes > Bacteria > other Gammaproteobacteria > Pseudomonas)
Genes are placed on KEGG's reference pathway by orthology. The organism may not use every step.

## Reactions
* 4-Hydroxy-3-methoxy-benzaldehyde => Vanillate. 4-Hydroxy-3-methoxy-benzaldehyde + NAD+ + H2O <=> Vanillate + NADH + H+ (R05699, EC 1.2.1.67). Catalysed by vanillin dehydrogenase: CD58_14290.
* Vanillate => 3,4-Dihydroxybenzoate. Vanillate + Oxygen + NADH + H+ <=> 3,4-Dihydroxybenzoate + NAD+ + H2O + Formaldehyde (R05274, EC 1.14.13.82). Catalysed by vanillate monooxygenase: CD58_14310; vanillate monooxygenase ferredoxin subunit: CD58_14305, CD58_17540.
* 4-Hydroxybenzaldehyde => 4-Hydroxybenzoate. 4-Hydroxybenzaldehyde + NAD+ + H2O <=> 4-Hydroxybenzoate + NADH + H+ (R01293, EC 1.2.1.28). Catalysed by benzaldehyde dehydrogenase (NAD): CD58_11770.
* Benzaldehyde => Benzoate. Benzaldehyde + NAD+ + H2O <=> Benzoate + NADH + H+ (R01419, EC 1.2.1.28). Catalysed by benzaldehyde dehydrogenase (NAD): CD58_11770.
* Phenol => 4-Hydroxybenzoate. 4-Hydroxybenzoate <=> Phenol + CO2 (R01238, EC 4.1.1.61). Catalysed by flavin prenyltransferase: CD58_26055.
* Crotonoyl-CoA => (S)-3-Hydroxybutanoyl-CoA. (S)-3-Hydroxybutanoyl-CoA <=> Crotonoyl-CoA + H2O (R03026, EC 4.2.1.17). Catalysed by enoyl-CoA hydratase: CD58_14595.
* Benzonitrile => Benzoate. Benzonitrile + 2 H2O <=> Benzoate + Ammonia (R05591, EC 3.5.5.1). Catalysed by nitrilase: CD58_13470.
* Benzamide => Benzoate. Benzamide + H2O <=> Benzoate + Ammonia (R05590, EC 3.5.1.4). Catalysed by amidase: CD58_13325, CD58_16620, CD58_16885, CD58_23425.

Name of this pathway: Aminobenzoate degradation - Pseudomonas brassicacearum DF41
KEGG pathway pbc00627
Class: Metabolism > Xenobiotics biodegradation and metabolism
